model_modified (SysBioChalmers/EnzymeConstrained_humanModels): Pyrimidine metabolism
Organism: Homo sapiens
66 reactions and 61 genes.

1. HMR_4030, EC 2.7.4.6
   ADP + CTP ⇌ ATP + CDP  (mitochondria)
   Genes: NME1-NME2 or NME3 or NME4 or NME5 or NME7 or NME6 or NME1 or NME2
   Evidence: PMID 132087

2. HMR_4670, EC 2.7.4.6
   ADP + dCTP ⇌ ATP + dCDP  (cytosol)
   Genes: NME1-NME2 or NME3 or NME4 or NME5 or NME7 or NME6 or NME1 or NME2
   Evidence: PMID 11768308, 2546816, 2832402

3. HMR_4512, EC 2.7.4.14
   ADP + dCDP ⇌ ATP + dCMP  (cytosol)
   Genes: CMPK1
   Evidence: PMID 10462544, 11912132

4. HMR_4510, EC 3.1.3.5
   dCMP + H2O → deoxycytidine + Pi  (cytosol)
   Genes: NT5C2 or NT5C3A or NT5C or NT5E or NT5C3B or RBAK or NT5M
   Evidence: PMID 11690631, 17405878, 6284244, 7999131

5. HMR_4513, EC 2.7.1.74
   ATP + deoxycytidine → ADP + dCMP + H+  (cytosol)
   Genes: DCK
   Evidence: PMID 12036920, 1657002, 213049, 8399394, 9342341, 9593124

6. HMR_4514, EC 3.5.4.14
   deoxycytidine + H2O → deoxyuridine + NH3  (cytosol)
   Genes: CDA

7. HMR_6623, EC 2.7.1.21
   deoxyuridine + dGTP → dGDP + dUMP + H+  (cytosol)
   Genes: TK1
   Evidence: PMID 11812127

8. HMR_4642, EC 3.1.3.-
   dUMP + H2O → deoxyuridine + Pi  (cytosol)
   Genes: NT5C or NT5M

9. HMR_4644, EC 2.1.1.45
   5,10-methylene-THF + dUMP ⇌ dihydrofolate + dTMP  (cytosol)
   Genes: TYMS
   Evidence: PMID 15375535, 15992031, 34155, 3567221, 8621617

10. HMR_4056, EC 3.1.3.5, 3.1.3.35
   dTMP + H2O → Pi + thymidine  (cytosol)
   Genes: NT5C2 or NT5C3A or NT5C or NT5E or NT5C3B or RBAK or NT5M
   Evidence: PMID 14235544, 15262124, 15990964

11. HMR_4485, EC 2.4.2.1, 2.4.2.4
   2-deoxy-D-ribose-1-phosphate + thymine ⇌ Pi + thymidine  (cytosol)
   Genes: TYMP or PNP
   Evidence: PMID 15262124, 15990964

12. HMR_4637, EC 2.7.4.12, 2.7.4.9
   ADP + dTDP ⇌ ATP + dTMP  (cytosol)
   Genes: DTYMK
   Evidence: PMID 8845311

13. HMR_4673, EC 2.7.4.6
   ADP + dUTP ⇌ ATP + dUDP  (cytosol)
   Genes: NME1-NME2 or NME3 or NME4 or NME5 or NME7 or NME6 or NME1 or NME2
   Evidence: PMID 132087

14. HMR_4675, EC 2.7.4.6
   ATP + dUDP → ADP + dUTP  (mitochondria)
   Genes: NME1-NME2 or NME3 or NME4 or NME5 or NME7 or NME6 or NME1 or NME2
   Evidence: PMID 132087

15. HMR_4643, EC 3.6.1.23, 3.6.1.19
   dUTP + H2O → dUMP + H+ + PPi  (mitochondria)
   Genes: ITPA or DUT
   Evidence: PMID 8631816

16. HMR_6621, EC 1.17.4.1
   dUTP + H2O + oxidized thioredoxin ⇌ thioredoxin + UTP  (mitochondria)
   Genes: (TXN2 or TXN) and RRM2B and RRM1 and RRM2
   Evidence: PMID 6997299, 8483833

17. Ribonucleoside-Diphosphate Reductase, EC 1.17.4.1
   thioredoxin + UTP ⇌ dUTP + H2O + mitooxidized thioredoxin  (mitochondria)
   Evidence: PMID 6997299, 8483833

18. HMR_6615, EC 2.7.4.6
   dADP + dTTP ⇌ dATP + dTDP  (mitochondria)
   Genes: NME1-NME2 or NME3 or NME4 or NME5 or NME7 or NME6 or NME1 or NME2
   Evidence: PMID 3026468

19. HMR_6612, EC 2.7.4.9
   dADP + dTDP ⇌ dATP + dTMP  (mitochondria)
   Genes: DTYMK
   Evidence: PMID 8024690

20. HMR_4484, EC 3.1.3.5, 3.1.3.35
   dTMP + H2O → Pi + thymidine  (mitochondria)
   Genes: NT5C2 or NT5C3A or NT5C or NT5E or NT5C3B or RBAK or NT5M
   Evidence: PMID 14235544, 15262124, 15990964

21. DTMP Kinase in Mitochondria, EC 2.7.4.12, 2.7.4.13, 2.7.4.9
   ATP + dTMP → ADP + dTDP  (mitochondria)
   Genes: DTYMK
   Evidence: PMID 17403938

22. HMR_6616, EC 2.7.4.6
   dADP + dTTP ⇌ dATP + dTDP  (nucleus)
   Genes: NME1-NME2 or NME3 or NME4 or NME5 or NME7 or NME6 or NME1 or NME2
   Evidence: PMID 3026468

23. HMR_3931, EC 1.8.1.9
   H+ + NADPH + oxidized thioredoxin → NADP+ + thioredoxin  (cytosol)
   Genes: TXNRD2 or TXNRD3 or TXNRD1
   Evidence: PMID 10462449, 11060283, 15110392

24. HMR_4008, EC 2.7.4.14, 2.7.4.4
   ADP + UDP ⇌ ATP + UMP  (cytosol)
   Genes: CMPK1
   Evidence: PMID 10462544, 11912132, 132087, 7581800, 8867780

25. HMR_3970, EC 3.1.3.5
   H2O + UMP → Pi + uridine  (cytosol)
   Genes: NT5C2 or NT5C3A or NT5C or NT5E or NT5C3B or NT5M

26. HMR_3969, EC 2.7.1.48
   ITP + uridine → H+ + IDP + UMP  (cytosol)
   Genes: UCK1 or UCK2

27. HMR_4579, EC 2.4.2.3
   Pi + uridine ⇌ ribose-1-phosphate + uracil  (cytosol)
   Genes: UPP1
   Evidence: PMID 8339277

28. HMR_4343, EC 2.4.2.9
   PRPP + uracil → PPi + UMP  (cytosol)
   Genes: UPRT

29. HMR_4345, EC 1.3.1.2
   5,6-Dihydrouracil + NADP+ ⇌ H+ + NADPH + uracil  (cytosol)
   Genes: DPYD
   Evidence: PMID 15450176, 8429016

30. HMR_5299, EC 2.7.1.48
   ATP + uridine → ADP + H+ + UMP  (cytosol)
   Genes: UCK1 or UCK2 or UCKL1
   Evidence: PMID 11306702, 9923963

31. HMR_5352, EC 2.7.1.48
   dUTP + uridine → dUDP + H+ + UMP  (cytosol)
   Genes: UCK1 or UCK2 or UCKL1
   Evidence: PMID 11306702, 11494055, 64250, 9923963

32. HMR_4034, EC 6.3.5.5
   2 ATP + glutamine + H2O + HCO3- → 2 ADP + carbamoyl-phosphate + glutamate + 2 H+ + Pi  (cytosol)
   Genes: CAD
   Evidence: PMID 2472341, 29209, 8089153

33. HMR_4050, EC 2.1.3.2
   H+ + N-carbamoyl-L-aspartate + Pi ⇌ aspartate + carbamoyl-phosphate  (cytosol)
   Genes: CAD
   Evidence: PMID 13319326, 29209

34. HMR_4036, EC 4.1.1.23
   H+ + orotidine-5-phosphate → CO2 + UMP  (cytosol)
   Genes: UMPS
   Evidence: PMID 856170, 8631878, 9042911

35. HMR_4059, EC 3.6.1.5, 3.6.1.6
   H2O + UDP → H+ + Pi + UMP  (endoplasmic reticulum)
   Genes: ENTPD1 or ENTPD3 or CANT1 or ENTPD5 or ENTPD4 or ENTPD6
   Evidence: PMID 10858452

36. HMR_4060, EC 3.6.1.5, 3.6.1.6
   H2O + UDP → H+ + Pi + UMP  (extracellular)
   Genes: ENTPD1 or ENTPD3 or CANT1 or ENTPD5 or ENTPD4 or ENTPD6
   Evidence: PMID 10858452

37. HMR_4127, EC 3.6.1.8, 3.6.1.9, 3.6.1.45
   H2O + UDP-glucose → glucose-1-phosphate + 2 H+ + UMP  (cytosol)
   Genes: NUDT14 or ENPP1
   Evidence: PMID 11579996, 11946484, 12429023, 12846830, 1315502, 2822037, 2848456, 3001038, 4403504, 7532398, 7860751, 8001561

38. HMR_4177, EC 3.1.3.5
   CMP + H2O → cytidine + Pi  (cytosol)
   Genes: NT5C2 or NT5C3A or NT5C or NT5E or NT5C3B or RBAK or NT5M
   Evidence: PMID 7479738

39. HMR_4182, EC 2.7.1.-
   cytidine + GTP → CMP + GDP + H+  (cytosol)
   Genes: FAM20B or FN3KRP or NOL9 or FN3K or FGGY

40. HMR_4580, EC 3.5.4.5
   cytidine + H2O → NH3 + uridine  (cytosol)
   Genes: CDA
   Evidence: PMID 17066440, 17560270, 17640070, 17672864, 18306229

41. HMR_4676, EC 2.7.1.48
   cytidine + dUTP → CMP + dUDP + H+  (cytosol)
   Genes: UCK1 or UCK2 or UCKL1
   Evidence: PMID 11306702, 9923963

42. HMR_4179, EC 3.1.3.5
   CMP + H2O → cytidine + Pi  (extracellular)
   Genes: NT5C2 or NT5C3A or NT5C or NT5E or NT5C3B or RBAK or NT5M
   Evidence: PMID 7479738

43. HMR_4192, EC 3.6.1.5
   CTP + H2O → CDP + H+ + Pi  (extracellular)
   Genes: ENTPD1 or ENTPD3
   Evidence: PMID 15652174, 16752921, 17095758

44. HMR_4183, EC 3.6.1.5
   CDP + H2O → CMP + H+ + Pi  (extracellular)
   Genes: ENTPD1 or ENTPD3
   Evidence: PMID 15652174, 16752921, 17095758

45. HMR_4210, EC 2.7.1.40
   H+ + PEP + UDP → pyruvate + UTP  (cytosol)
   Genes: PKM
   Evidence: PMID 1009117, 7154942

46. HMR_6627, EC 2.7.1.40
   dTDP + H+ + PEP ⇌ dTTP + pyruvate  (cytosol)
   Genes: PKM
   Evidence: PMID 8967971, 10585400

47. HMR_6614, EC 2.7.4.6
   dADP + dTTP ⇌ dATP + dTDP  (cytosol)
   Genes: NME1-NME2 or NME3 or NME4 or NME5 or NME7 or NME6 or NME1 or NME2
   Evidence: PMID 3026468

48. HMR_4635, EC 2.7.4.6
   ADP + dTTP ⇌ ATP + dTDP  (cytosol)
   Genes: NME1-NME2 or NME3 or NME4 or NME5 or NME7 or NME6 or NME1 or NME2
   Evidence: PMID 132087

49. HMR_4006, EC 2.7.4.6
   ADP + UTP ⇌ ATP + UDP  (cytosol)
   Genes: NME1-NME2 or NME3 or NME4 or NME5 or NME7 or NME6 or NME1 or NME2
   Evidence: PMID 132087

50. HMR_4032, EC 6.3.4.2
   ATP + NH3 + UTP → ADP + CTP + H+ + Pi  (cytosol)
   Genes: CTPS2 or CTPS1
   Evidence: PMID 10064135, 7695960, 8365402, 932036

51. HMR_4028, EC 2.7.4.6
   ADP + CTP ⇌ ATP + CDP  (cytosol)
   Genes: NME1-NME2 or NME3 or NME4 or NME5 or NME7 or NME6 or NME1 or NME2
   Evidence: PMID 132087

52. HMR_4194, EC 6.3.4.2
   ATP + glutamine + H2O + UTP → ADP + CTP + glutamate + 2 H+ + Pi  (cytosol)
   Genes: CTPS2 or CTPS1
   Evidence: PMID 16820675, 932036

53. HMR_4211, EC 3.6.1.19
   H2O + UTP → H+ + PPi + UMP  (extracellular)
   Genes: ITPA
   Evidence: PMID 15652174, 16752921, 17095758

54. HMR_4346, EC 3.5.2.2
   5,6-Dihydrouracil + H2O → 3-ureidopropionate + H+  (cytosol)
   Genes: DPYSL2 or DPYSL3
   Evidence: PMID 2827580

55. HMR_4470, EC 1.3.1.2
   H+ + NADH + thymine → dihydrothymine + NAD+  (cytosol)
   Genes: DPYD
   Evidence: PMID 1260500, 8615641

56. HMR_4471, EC 1.3.1.2
   H+ + NADH + thymine → dihydrothymine + NAD+  (mitochondria)
   Genes: DPYD
   Evidence: PMID 1260500, 8615641

57. HMR_4472, EC 1.3.1.2
   H+ + NADPH + thymine → dihydrothymine + NADP+  (cytosol)
   Genes: DPYD
   Evidence: PMID 15450176

58. HMR_4577, EC 2.4.2.10
   orotidine-5-phosphate + PPi ⇌ orotate + PRPP  (cytosol)
   Genes: UMPS
   Evidence: PMID 6338005

59. HMR_4575, EC 1.3.5.2, 1.3.1.14
   (S)-dihydroorotate [cytosol] + ubiquinone [mitochondria] ⇌ orotate [cytosol] + ubiquinol [mitochondria]
   Genes: DHODH
   Evidence: PMID 184741, 199900, 216313, 2540819, 3733756, 6186531, 7196415, 8925840, 9179295

60. HMR_4608, EC 3.5.2.3
   (S)-dihydroorotate + H2O ⇌ H+ + N-carbamoyl-L-aspartate  (cytosol)
   Genes: CAD
   Evidence: PMID 2903106, 4831620

61. HMR_6622, EC 1.17.4.1
   thioredoxin + UTP → dUTP + H2O + oxidized thioredoxin  (nucleus)
   Genes: (TXN2 or TXN) and RRM2B and RRM1 and RRM2
   Evidence: PMID 6997299, 8483833

62. HMR_6624, EC 2.7.1.21
   deoxyuridine + dGTP → dGDP + dUMP + H+  (mitochondria)
   Genes: TK2
   Evidence: PMID 11812127

63. HMR_8072
   2-deoxy-D-ribose-1-phosphate + H2O → deoxyribose + Pi  (cytosol)

64. 2-Deoxyguanosine 5-Triphosphate Pyrophosphohydrolase, EC 3.6.1.19
   H2O + dGTP ⇌ H+ + PPi + dGMP  (extracellular)
   Genes: ITPA
   Evidence: PMID 15652174, 16752921, 17095758

65. DTTP Nucleotidohydrolase, EC 3.6.1.39
   H2O + dTTP ⇌ H+ + Pi + dTDP  (extracellular)
   Genes: ENTPD1 or ENTPD3
   Evidence: PMID 1320895, 6097526, 6297538

66. DTDP Diphosphohydrolase, EC 3.6.1.5
   H2O + dTDP ⇌ H+ + Pi + dTMP  (extracellular)
   Genes: ENTPD1 or ENTPD3
   Evidence: PMID 15652174, 16752921, 17095758

Genes: NME1-NME2, NME3, NME4, NME5, NME7, NME6, NME1, NME2, TXNRD2, TXNRD3, TXNRD1, UCK1, UCK2, NT5C2, NT5C3A, NT5C, NT5E, NT5C3B, NT5M, CMPK1, CTPS2, CTPS1, CAD, UMPS, RBAK, ENTPD1, ENTPD3, CANT1, ENTPD5, ENTPD4, ENTPD6, NUDT14, ENPP1, FAM20B, FN3KRP, NOL9, FN3K, FGGY, PKM, ITPA, UPRT, DPYD, DPYSL2, DPYSL3, TYMP, PNP, DCK, CDA, UPP1, DHODH, DTYMK, DUT, TYMS, UCKL1, TXN2, TXN, RRM2B, RRM1, RRM2, TK1, TK2